A KEGG organism pathway
Organism: Halorhabdus sp. SVX81 (Prokaryotes > Archaea > Methanobacteriota > Halorhabdus)
Genes are placed on KEGG's reference pathway by orthology. The organism may not use every step.

Interactions and regulation (reference wiring, genes placed by orthology):
  Key: -> activation, -| inhibition, => induced expression, =| repressed expression, --- binding, -+- dissociation, ..> indirect effect, -/- lost interaction, ... state change.
  pduO -> Cob(II)alamin (binding/association)

Genes:
  pduO (SVXHr_1561): cob(I)alamin adenosyltransferase [K00798; EC 2.5.1.17]

This pathway is Cobalamin transport and metabolism - Halorhabdus sp. SVX81.
KEGG pathway hasv04980
Class: Organismal Systems > Digestive system
